De Novo Triacylglycerol Biosynthesis TG(20:0/13:0/a-17:0) (SMP0105398, PW106439)

Organism: Rattus norvegicus
Category: Metabolic

Description
A triglyceride (TG, triacylglycerol, TAG, or triacylglyceride) is an ester derived from glycerol and three fatty acids. Triglycerides are the main constituents of body fat in humans and other animals, as well as vegetable fat. They are also present in the blood to enable the bidirectional transference of adipose fat and blood glucose from the liver, and are a major component of human skin oils (Wikipedia). De novo biosynthesis of triglycerides is also known as the phosphatidic acid pathway, and it is mainly associated with the liver and adipose tissue. All membrane-localized enzymes are coloured dark green in the image. First, dihydroxyacetone phosphate (or glycerone phosphate) from glycolysis is used by the cytosolic enzyme glycerol-3-phosphate dehydrogenase [NAD(+)] to synthesize sn-glycerol 3-phosphate. Second, the mitochondrial outer membrane enzyme glycerol-3-phosphate acyltransferase esterifies an acyl-group to the sn-1 position of sn-glycerol 3-phosphate to form 1-acyl-sn-glycerol 3-phosphate (lysophosphatidic acid or LPA). The next three steps are localized to the endoplasmic reticulum membrane. The enzyme 1-acyl-sn-glycerol-3-phosphate acyltransferase converts LPA into phosphatidic acid (1,2-diacyl-sn-glycerol 3-phosphate) by esterifying an acyl-group to the sn-2 position of the glycerol backbone. Next, magnesium-dependent phosphatidate phosphatase catalyzes the conversion of phosphatidic acid into diacylglycerol. Last, the enzyme diacylglycerol O-acyltransferase synthesizes triacylglycerol from diacylglycerol and a fatty acyl-CoA.

Reactions and transport
1. NADH + Dihydroxyacetone phosphate + Hydrogen Ion => NAD + Glycerol 3-phosphate; catalysed by Glycerol-3-phosphate dehydrogenase [NAD(+)], cytoplasmic (Gpd1l)
2. Eicosanoyl-CoA + Glycerol 3-phosphate => Coenzyme A + LPA(20:0/0:0); catalysed by Glycerol-3-phosphate acyltransferase 2, mitochondrial (Gpat2)
3. Transport: LPA(20:0/0:0) [Mitochondrial Outer Membrane] => LPA(20:0/0:0) [Endoplasmic Reticulum Membrane]
4. LPA(20:0/0:0) + Tridecanoyl-CoA => Coenzyme A + PA(20:0/13:0); catalysed by 1-acylglycerol-3-phosphate O-acyltransferase 1
5. Water + PA(20:0/13:0) => Phosphate + DG(20:0/13:0/0:0); catalysed by Lipin 2
6. Anteisoheptadecanoyl-CoA + DG(20:0/13:0/0:0) => Coenzyme A + TG(20:0/13:0/a-17:0); catalysed by Diacylglycerol O-acyltransferase (Dgat1)

Linked pathways
Glycolysis via Dihydroxyacetone phosphate

Proteins
Glycerol-3-phosphate dehydrogenase [NAD(+)] (Gpd1l, D3ZAP9); Glycerol-3-phosphate acyltransferase 2, mitochondrial (Gpat2, D3ZI76); 1-acylglycerol-3-phosphate O-acyltransferase 1; Lipin 2; Diacylglycerol O-acyltransferase 1 (Dgat1, Q9ERM3)

Metabolites
Anteisoheptadecanoyl-CoA; Coenzyme A; DG(20:0/13:0/0:0); Dihydroxyacetone phosphate; Eicosanoyl-CoA; Glycerol 3-phosphate; Hydrogen Ion; LPA(20:0/0:0); NAD; NADH; PA(20:0/13:0); Phosphate; TG(20:0/13:0/a-17:0); Tridecanoyl-CoA; Water